Phospholipid Biosynthesis CL(10:0/10:0/10:0/10:0) (SMP0646867)

Organism: Veillonella parvula DSM 2008
Category: Metabolite Pathway / Metabolic
Propagated by homology from SMP0001758

Description:
Phospholipids are membrane components in E. coli. The major phospholipids of E. coli are phosphatidylethanolamine, phosphatidylglycerol, and cardiolipin. All phospholipids contain sn-glycerol-3-phosphate esterified with fatty acids at the sn-1 and sn-2 positions. The reaction starts from a glycerone phosphate (dihydroxyacetone phosphate) produced in glycolysis. The glycerone phosphate is transformed into an sn-glycerol 3-phosphate (glycerol 3 phosphate) by NADPH-driven glycerol-3-phosphate dehydrogenase. sn-Glycerol 3-phosphate is transformed to a 1-acyl-sn-glycerol 3-phosphate (lysophosphatidic acid). This can be achieved by an sn-glycerol-3-phosphate acyltransferase that interacts either with a long-chain acyl-CoA or with an acyl-[acp]. The 1-acyl-sn-glycerol 3-phosphate is transformed into a 1,2-diacyl-sn-glycerol 3-phosphate (phosphatidic acid) through a 1-acylglycerol-3-phosphate O-acyltransferase. This compound is then converted into a CPD-diacylglycerol through a CTP phosphatidate cytididyltransferase. CPD-diacylglycerol can be transformed either into an L-1-phosphatidylserine or an L-1-phosphatidylglycerol-phosphate through a phosphatidylserine synthase or a phosphatidylglycerophosphate synthase, respectively. The L-1-phosphatidylserine transforms into L-1-phosphatidylethanolamine through a phosphatidylserine decarboxylase. On the other hand, L-1-phosphatidylglycerol-phosphate gets transformed into an L-1-phosphatidyl-glycerol through a phosphatidylglycerophosphatase. These 2 products combine to produce a cardiolipin and an ethanolamine. The L-1 phosphatidyl-glycerol can also interact with cardiolipin synthase resulting in a glycerol and a cardiolipin.